One subsystem of AGORA2 Helicobacter pylori GAM252Bi, a genome-scale metabolic model of Helicobacter pylori GAM252Bi, version 2.01: 9 reactions and 11 genes.
Reactions are grouped by the subsystem they have in other AGORA2 strains.

1. Carbamoyl-Phosphate Synthase (Glutamine-Hydrolysing), EC 6.3.5.5
   2 ATP + L-glutamine + H2O + Bicarbonate → 2 ADP + Carbamoyl phosphate + L-glutamate + 2 H+ + phosphate  (cytoplasm)
   Genes: 1159041.3.1557_4.peg or 1159041.3.277_1.peg
   Rhea 18636; KEGG R00575; MetaNetX MNXR96485

2. aspartate carbamoyltransferase, EC 2.1.3.2
   L-aspartate + Carbamoyl phosphate → N-Carbamoyl-L-aspartate + H+ + phosphate  (cytoplasm)
   Genes: 1159041.3.732_5.peg
   Rhea 20016; KEGG R01397; MetaNetX MNXR96080

3. Dihydroorotase, EC 3.5.2.3
   (S)-dihydroorotate + H2O ⇌ N-Carbamoyl-L-aspartate + H+  (cytoplasm)
   Genes: 1159041.3.1342_6.peg
   Rhea 24299; KEGG R01993; MetaNetX MNXR97428

4. CTP Synthase (Glutamine), EC 6.3.4.2
   ATP + L-glutamine + H2O + UTP → ADP + CTP + L-glutamate + 2 H+ + phosphate  (cytoplasm)
   Genes: 1159041.3.752_19.peg
   Rhea 26429; KEGG R00573; MetaNetX MNXR96945

5. dihydoorotic acid dehydrogenase (quinone8), EC 1.3.5.2
   (S)-dihydroorotate + Ubiquinone-8 → Orotate + Ubiquinol-8  (cytoplasm)
   Genes: 1159041.3.660_7.peg
   MetaNetX MNXR68704

6. Orotidine-5-phosphate pyrophosphate phosphoribosyltransferase, EC 2.4.2.10
   Orotate + 5-Phospho-alpha-D-ribose 1-diphosphate → Orotidine 5-phosphate + Diphosphate  (cytoplasm)
   Genes: 1159041.3.1245_13.peg
   MetaNetX MNXR69599

7. Orotidine-5-Phosphate Decarboxylase, EC 4.1.1.23
   H+ + Orotidine 5-phosphate → CO2 + UMP  (cytoplasm)
   Genes: 1159041.3.1221_14.peg
   Rhea 11599; KEGG R00965; MetaNetX MNXR102190

8. dihydroorotic acid (menaquinone-8), EC 1.3.5.2
   (S)-dihydroorotate + Menaquinone 8 → Menaquinol 8 + Orotate  (cytoplasm)
   Genes: 1159041.3.660_7.peg
   MetaNetX MNXR26702

9. yUMP synthetase, EC 4.2.1.70
   alpha-D-Ribose 5-phosphate + uracil ⇌ H2O + Pseudouridine 5-phosphate  (cytoplasm)
   Genes: (HMPREF1413_RS08920 and unknown genes and HMPREF1413_RS05630 and HMPREF1413_RS02805 and unknown genes
   MetaNetX MNXR70083

Genes: 1159041.3.732_5.peg, 1159041.3.1557_4.peg, 1159041.3.277_1.peg, 1159041.3.752_19.peg, 1159041.3.660_7.peg, 1159041.3.1342_6.peg, 1159041.3.1221_14.peg, 1159041.3.1245_13.peg, HMPREF1413_RS08920, HMPREF1413_RS05630, HMPREF1413_RS02805

Subsystem: Pyrimidine synthesis